Vitamin B6 metabolism in Streptococcus pneumoniae 2081685
Subsystem of AGORA2 Streptococcus pneumoniae 2081685, a genome-scale metabolic model of Streptococcus pneumoniae 2081685, version 2.01. It holds 3 reactions and 4 genes.

1. 4-Hydroxy-L-threonine synthase (4HTHRS), EC 4.2.3.1
   H2O + O-Phospho-4-hydroxy-L-threonine => 4-Hydroxy-L-threonine + phosphate  (cytosol)
   Genes: AMCSP10_RS12060

2. Pyridoxine biosynthesis glutamine amidotransferase (PLPS), EC 2.4.2.-
   Glyceraldehyde 3-phosphate + L-glutamine + D-ribulose 5-phosphate(2-) => L-glutamate + 3 H2O + H+ + phosphate + Pyridoxal 5-phosphate  (cytosol)
   Genes: AMCSP10_RS09420 or AMCSP10_RS09425

3. Pyridoxal Kinase (PYDXK), EC 2.7.1.35
   ATP + Pyridoxal => ADP + H+ + Pyridoxal 5-phosphate  (cytosol)
   Genes: 914138.3.1438_12.peg

Genes: AMCSP10_RS12060, AMCSP10_RS09420, AMCSP10_RS09425, 914138.3.1438_12.peg